LPS Biosynthesis - adphep in Helicobacter pylori 26695
Subsystem of OptFlux repository model iIT341, a genome-scale metabolic model of Helicobacter pylori 26695. It holds 6 reactions and 4 genes.

1. sedoheptulose 7-phosphate isomerase (S7PI), EC 5.3.1.28
   Sedoheptulose 7-phosphate → D-Glycero-D-manno-heptose 7-phosphate  (cytosol)
   Genes: HP0857

2. D-glycero-D-manno-heptose 7-phosphate kinase (GMHEPK)
   ATP + D-Glycero-D-manno-heptose 7-phosphate → ADP + D-Glycero-D-manno-heptose 1,7-bisphosphate + H+  (cytosol)
   Genes: HP0858

3. D-glycero-D-manno-heptose 1,7-bisphosphate phosphatase (GMHEPPA)
   D-Glycero-D-manno-heptose 1,7-bisphosphate + H2O → D-Glycero-D-manno-heptose 1-phosphate + Phosphate  (cytosol)
   Genes: HP0860

4. D-glycero-D-manno-hepose 1-phosphate adenyltransferase (GMHEPAT), EC 2.7.7.70
   ATP + D-Glycero-D-manno-heptose 1-phosphate + H+ → ADP-D-glycero-D-manno-heptose + Diphosphate  (cytosol)
   Genes: HP0858

5. ADP-D-glycero-D-manno-heptose epimerase (AGMHE), EC 5.1.3.20
   ADP-D-glycero-D-manno-heptose → ADP-L-glycero-D-manno-heptose  (cytosol)
   Genes: HP0859

6. RFAC HP (RFAC_HP)
   ADP-L-glycero-D-manno-heptose + ATP → ADP + ADP-L-glycero-D-manno-heptose-7-phosphate + H+  (cytosol)

Genes: HP0859, HP0858, HP0860, HP0857